One subsystem of SRR9275277.asm1 (Gibbons-Lab/2021_microbiome_course_data), a genome-scale metabolic model of an organism or community that the file does not name: 7 reactions and 4 genes.
The model file names no subsystems; reactions are grouped by the subsystem or pathway that their identifiers have in BiGG, VMH, KEGG or MetaCyc, so a group may be only a fragment of its pathway.

- Acetate + ATP => Acetyl adenylate + Diphosphate in the cytosol. Acetate CoA ligase AMP-forming, encoded by k141_32_67.
- Acetyl adenylate + CoA <=> Acetyl-CoA + AMP in the cytosol. Acetyl adenylate CoA ligase AMP-forming, encoded by k141_32_67.
- D-Glucose <=> Beta-D-Glucose in the cytosol. Alpha-D-Glucose 1-epimerase, no gene assigned.
- ATP + Beta-D-Glucose => ADP + Beta D glucose 6 phosphate + H+ in the cytosol. ATP D-glucose 6-phosphotransferase, encoded by k141_32_93.
- Alpha D-glucose <=> D-Glucose in the cytosol. Aldose 1-epimerase (EC 5.1.3.3), encoded by k141_31_179.
- ATP + D-Glucose => ADP + D-Glucose 6-phosphate + H+ in the cytosol. Hexokinase (D-glucose:ATP), encoded by k141_32_93.
- ATP + D-Ribose => ADP + Alpha-D-Ribose 5-phosphate + H+ in the cytosol. Ribokinase reversible, encoded by k141_11_44.

Genes: k141_32_67, k141_32_93, k141_31_179, k141_11_44

Subsystem: Carbohydrate Metabolism